Atrazine degradation in Lacticaseibacillus rhamnosus
Subsystem of Lactobacillus rhamnosus strain Lrh16 (Tjmoutinho/Lactobacillus), a genome-scale metabolic model of Lacticaseibacillus rhamnosus. It holds 4 reactions and 2 genes.
The model file names no subsystems; reactions are grouped by the subsystem or pathway that their identifiers have in BiGG, VMH, KEGG or MetaCyc, so a group may be only a fragment of its pathway.

1. rxn04779, EC 3.5.4.-
   H2O + H+ + Cyromazine <-> NH3 + N-Cyclopropylammeline  (cytosol)
   Genes: 47715_._166_._peg_._779

2. rxn04780, EC 3.5.4.-
   H2O + H+ + N-Cyclopropylammeline <-> NH3 + N-Cyclopropylammelide  (cytosol)
   Genes: 47715_._166_._peg_._779

3. rxn04781, EC 3.5.4.-
   H2O + H+ + N-Cyclopropylammelide <-> Cyanuric acid + Cyclopropylamine  (cytosol)
   Genes: 47715_._166_._peg_._779

4. biuret amidohydrolase, EC 3.5.1.84
   H2O + Biuret <-> NH3 + Allophanate  (cytosol)
   Genes: 47715_._166_._peg_._1124